Lysine degradation in Secundilactobacillus paracollinoides DSM 15502 = JCM 11969
Subsystem of Lactobacillus paracollinoides DSM 15502 = JCM 11969 (Tjmoutinho/Lactobacillus), a genome-scale metabolic model of Secundilactobacillus paracollinoides DSM 15502 = JCM 11969. It holds 4 reactions and 3 genes.
The model file names no subsystems; reactions are grouped by the subsystem or pathway that their identifiers have in BiGG, VMH, KEGG or MetaCyc, so a group may be only a fragment of its pathway.

reaction | equation | compartment | EC | gene rule | PMID
rxn02170_c: L-3-Aminobutyryl-CoA ammonia-lyase | L-3-Aminobutyryl-CoA ⇌ NH3 + H+ + Crotonyl-CoA | cytosol | 4.3.1.14 | 1423785_._4_._peg_._2259 | -
rxn02916_c: 6-Amino-2-oxohexanoate cyclation | 2-Oxo-6-aminocaproate → H2O + H+ + delta1-Piperideine-2-carboxylate | cytosol | - | - | -
rxn02045_c: D-2,6-Diaminohexanoic acid 5,6-aminomutase | D-Lysine ⇌ 2,5-Diaminohexanoate | cytosol | 5.4.3.4 | 1423785_._4_._peg_._2368 | -
rxn00314_c: N2-(D-1-carboxylethyl)-L-lysine:NADP+ oxidoreductase (L-lysine-forming) | H2O + NADP + Lysopine ⇌ NADPH + Pyruvate + L-Lysine + H+ | cytosol | 1.5.1.16 | 1423785_._4_._peg_._1682 | -